Ubiquinone and other terpenoid-quinone biosynthesis in Dialister invisus DSM 15470
Subsystem of 592028.3 (emmamglass/ProbioticsAndWomensHealth), a genome-scale metabolic model of Dialister invisus DSM 15470. It holds 9 reactions and 9 genes.
The model file names no subsystems; reactions are grouped by the subsystem or pathway that their identifiers have in BiGG, VMH, KEGG or MetaCyc, so a group may be only a fragment of its pathway.
The model names genes by KEGG entries, such as fbc:FB2170_16771. These are probably homologs, not this organism's own genes.

reaction | equation | compartment | EC | gene rule | PMID
R08774 | 2-Polyprenyl-6-methoxy-1,4-benzoquinone + S-Adenosyl-L-methionine <-> 2-Polyprenyl-3-methyl-6-methoxy-1,4-benzoquinone + S-Adenosyl-homocysteine + H+ | cytosol | 2.1.1.201 | fbc:FB2170_16771 or hsn:DV733_09785 or psub:Pelsub_P1928 | -
S-Adenosyl-L-Methione:Demethylmenaquinone Methyltransferase | 2dmmq7 + S-Adenosyl-L-methionine <-> mql7 + S-Adenosyl-homocysteine + H+ | cytosol | 2.1.1.163 | fbc:FB2170_16771 or hsn:DV733_09785 or psub:Pelsub_P1928 | -
S-adenosyl-L-methione:demethylmenaquinol methyltransferase | Demethylmenaquinol + S-Adenosyl-L-methionine <-> Menaquinol + S-Adenosyl-homocysteine + H+ | cytosol | 2.1.1.163 | fbc:FB2170_16771 or hsn:DV733_09785 or psub:Pelsub_P1928 | -
Nadh:Menaquinone Oxidoreductase | NADH + H+ + mql7 <-> NAD + Menaquinol | cytosol | 1.6.5.2 | nth:Nther_0880 or mtp:Mthe_1261 | -
rxn03397_c | 2-Octaprenyl-6-methoxy-1,4-benzoquinone + S-Adenosyl-L-methionine -> 2-Octaprenyl-3-methyl-6-methoxy-1,4-benzoquinone + S-Adenosyl-homocysteine + H+ | cytosol | 2.1.1.201 | fbc:FB2170_16771 or hsn:DV733_09785 or psub:Pelsub_P1928 | -
rxn04674 | Demethylphylloquinone + S-Adenosyl-L-methionine -> Vitamin K1 + S-Adenosyl-homocysteine + H+ | cytosol | 2.1.1.163 | fbc:FB2170_16771 or hsn:DV733_09785 or psub:Pelsub_P1928 | -
Tyrosine Transaminase | L-Tyrosine + 2-Oxoglutarate <-> p-hydroxyphenylpyruvate + L-Glutamate | cytosol | 2.6.1.1, 2.6.1.5, 2.6.1.57 | dpn:BCB69_00590 or mdv:C5Q96_00430 | -
4-Hydroxybenzoyl-CoA hydrolase | 4-Hydroxybenzoyl-CoA + H2O -> 4-Hydroxybenzoate + CoA + H+ | cytosol | 3.1.2.23 | pfk:PFAS1_04955 | -
R07501 | 2-Methyl-6-phytylquinol + S-Adenosyl-L-methionine -> 2,3-Dimethyl-5-phytylquinol + S-Adenosyl-homocysteine + H+ | cytosol | 2.1.1.-, 2.1.1.295 | scar:DWB96_02690 | -

Genes: fbc:FB2170_16771, hsn:DV733_09785, psub:Pelsub_P1928, dpn:BCB69_00590, mdv:C5Q96_00430, nth:Nther_0880, mtp:Mthe_1261, pfk:PFAS1_04955, scar:DWB96_02690